One subsystem of PR_RA_Cellulose (itsamit/BovineGut), a genome-scale metabolic model of an organism or community that the file does not name: 163 reactions and 70 genes.
The model file names no subsystems; reactions are grouped by the subsystem or pathway that their identifiers have in BiGG, VMH, KEGG or MetaCyc, so a group may be only a fragment of its pathway.

reaction | equation | compartment | EC | gene rule | PMID
L-methionine R-oxide transport via ABC system | L-methionine R-oxide [extracellular space] + H2O [c0ra] + ATP [c0ra] -> L-methionine R-oxide [c0ra] + ADP [c0ra] + Phosphate [c0ra] + H+ [c0ra] | several | - | unknown gene and (fig|6666666.1104744.peg.2025) and (fig|6666666.1104744.peg.2024) | -
Lead (Pb+2) ABC transporter | Pb [c0ra] + H2O [c0ra] + ATP [c0ra] -> Pb [extracellular space] + ADP [c0ra] + Phosphate [c0ra] + H+ [c0ra] | several | - | fig|6666666.1104744.peg.4022 or fig|6666666.1104744.peg.2270 or fig|6666666.1104744.peg.2549 or fig|6666666.1104744.peg.1163 or fig|6666666.1104744.peg.1701 | -
salicin transport via PEP:Pyr PTS | Salicin [extracellular space] + Phosphoenolpyruvate [c0ra] <-> Salicin-6P [c0ra] + Pyruvate [c0ra] | several | - | (fig|6666666.1104744.peg.705) and unknown genes and (fig|6666666.1104744.peg.3462 or fig|6666666.1104744.peg.706) and unknown gene | -
D-glucosamine transport via PEP:Pyr PTS | GLUM [extracellular space] + Phosphoenolpyruvate [c0ra] <-> D-Glucosamine phosphate [c0ra] + Pyruvate [c0ra] | several | - | (fig|6666666.1104744.peg.705) and (fig|6666666.1104744.peg.3462 or fig|6666666.1104744.peg.706) | -
D-fructose transport via PEP:Pyr PTS | D-Fructose [extracellular space] + Phosphoenolpyruvate [c0ra] <-> D-fructose-1-phosphate [c0ra] + Pyruvate [c0ra] | several | - | unknown genes and (fig|6666666.1104744.peg.705) and (fig|6666666.1104744.peg.3462 or fig|6666666.1104744.peg.706) and unknown gene | -
mannitol transport via PEP:Pyr PTS | D-Mannitol [extracellular space] + Phosphoenolpyruvate [c0ra] <-> D-mannitol-1-phosphate [c0ra] + Pyruvate [c0ra] | several | - | unknown gene and (fig|6666666.1104744.peg.705) and unknown genes and (fig|6666666.1104744.peg.706 or fig|6666666.1104744.peg.3462) | -
maltose transport via PEP:Pyr PTS | Maltose [extracellular space] + Phosphoenolpyruvate [c0ra] <-> maltose-6-phosphate [c0ra] + Pyruvate [c0ra] | several | - | (fig|6666666.1104744.peg.705) and unknown genes and (fig|6666666.1104744.peg.706 or fig|6666666.1104744.peg.3462) | -
sucrose transport via PEP:Pyr PTS | Sucrose [extracellular space] + Phosphoenolpyruvate [c0ra] <-> 6-Phosphosucrose [c0ra] + Pyruvate [c0ra] | several | - | (fig|6666666.1104744.peg.706 or fig|6666666.1104744.peg.3462) and (fig|6666666.1104744.peg.700) and (fig|6666666.1104744.peg.700) and (fig|6666666.1104744.peg.705) | -
Galactitol transport via PEP:Pyr PTS | Dulcose [extracellular space] + Phosphoenolpyruvate [c0ra] <-> Galactitol 1-phosphate [c0ra] + Pyruvate [c0ra] | several | - | unknown gene and (fig|6666666.1104744.peg.3462 or fig|6666666.1104744.peg.706) and unknown gene and (fig|6666666.1104744.peg.705) and unknown gene | -
arbutin transport via PEP:Pyr PTS | Ursin [extracellular space] + Phosphoenolpyruvate [c0ra] <-> Arbutin-6P [c0ra] + Pyruvate [c0ra] | several | - | (fig|6666666.1104744.peg.3462 or fig|6666666.1104744.peg.706) and unknown gene and (fig|6666666.1104744.peg.705) and unknown genes | -
D-sorbitol transport via PEP:Pyr PTS | Sorbitol [extracellular space] + Phosphoenolpyruvate [c0ra] <-> Sorbitol 6-phosphate [c0ra] + Pyruvate [c0ra] | several | - | (fig|6666666.1104744.peg.706 or fig|6666666.1104744.peg.3462) and unknown genes and (fig|6666666.1104744.peg.705) and unknown gene | -
D-mannose transport via PEP:Pyr PTS | D-Mannose [extracellular space] + Phosphoenolpyruvate [c0ra] <-> D-mannose-6-phosphate [c0ra] + Pyruvate [c0ra] | several | - | (fig|6666666.1104744.peg.3462 or fig|6666666.1104744.peg.706) and unknown genes and (fig|6666666.1104744.peg.705) | -
trehalose transport via PEP:Pyr PTS | TRHL [extracellular space] + Phosphoenolpyruvate [c0ra] <-> Trehalose 6-phosphate [c0ra] + Pyruvate [c0ra] | several | - | (fig|6666666.1104744.peg.705) and unknown gene and (fig|6666666.1104744.peg.706 or fig|6666666.1104744.peg.3462) and unknown gene | -
Na plus Proline L symporter | L-Proline [extracellular space] + Na+ [extracellular space] <-> L-Proline [c0ra] + Na+ [c0ra] | several | - | fig|6666666.1104744.peg.634 | -
Cadmium translocating P type ATPase | Cd2+ [c0ra] + H2O [c0ra] + ATP [c0ra] -> Cd2+ [extracellular space] + ADP [c0ra] + Phosphate [c0ra] + H+ [c0ra] | several | 3.6.3.3, 3.6.3.46, 3.A.3.-.- | fig|6666666.1104744.peg.1163 or fig|6666666.1104744.peg.4022 or fig|6666666.1104744.peg.2549 or fig|6666666.1104744.peg.2270 or fig|6666666.1104744.peg.1701 | -
Cadmium translocating P type ATPase | Cd2+ [c0pr] + H2O [c0pr] + ATP [c0pr] <-> ADP [c0pr] + Phosphate [c0pr] + H+ [c0pr] + Cd2+ [extracellular space] | several | 3.6.3.3, 3.6.3.46, 3.A.3.-.- | fig|6666666.670881.peg.260 or fig|6666666.670881.peg.670 | -
H2Ot5 | H2O [c0ra] <-> H2O [extracellular space] | several | - | unknown gene | -
chromate transport out via proton antiport | H+ [extracellular space] + chromate [c0ra] <-> chromate [extracellular space] + H+ [c0ra] | several | 2.A.51.-.- | fig|6666666.1104744.peg.2014 or fig|6666666.1104744.peg.2013 | -
chromate transport out via proton antiport | chromate [c0pr] + H+ [extracellular space] <-> H+ [c0pr] + chromate [extracellular space] | several | 2.A.51.-.- | fig|6666666.670881.peg.2784 or fig|6666666.670881.peg.2785 | -
Ammonia transport via diffusion | NH3 [extracellular space] <-> NH3 [c0ra] | several | - | fig|6666666.1104744.peg.4254 | -
arginine/ornithine antiporter | L-Arginine [extracellular space] + Ornithine [c0ra] <-> Ornithine [extracellular space] + L-Arginine [c0ra] | several | - | fig|6666666.1104744.peg.1630 | -
hexanesulfonate transport via ABC system | hexanesulfonate [extracellular space] + H2O [c0ra] + ATP [c0ra] -> hexanesulfonate [c0ra] + ADP [c0ra] + Phosphate [c0ra] + H+ [c0ra] | several | - | unknown gene and (fig|6666666.1104744.peg.4040) and unknown gene | -
NMN permease | Nicotinamide ribonucleotide [extracellular space] <-> Nicotinamide ribonucleotide [c0ra] | several | - | fig|6666666.1104744.peg.2273 | -
nonpolar amino acid transporting ATPase | L-Methionine [extracellular space] + H2O [c0ra] + ATP [c0ra] <-> ADP [c0ra] + Phosphate [c0ra] + L-Methionine [c0ra] + H+ [c0ra] | several | 3.6.3.22 | (fig|6666666.1104744.peg.2024) and (fig|6666666.1104744.peg.2025) and unknown gene | -
cytochrome oxidase bo3 (ubiquinol-8: 2.5 protons) | Ubiquinol-8 [c0ra] + 0.5 O2 [c0ra] + 2.5 H+ [c0ra] -> Ubiquinone-8 [c0ra] + H2O [c0ra] + 2.5 H+ [extracellular space] | several | - | unknown genes and (fig|6666666.1104744.peg.887) and unknown genes | -
zinc transport via ABC system | Zn2+ [extracellular space] + H2O [c0ra] + ATP [c0ra] -> Zn2+ [c0ra] + ADP [c0ra] + Phosphate [c0ra] + H+ [c0ra] | several | 3.A.1.15.-, 7.2.2.s | (fig|6666666.1104744.peg.4065) and unknown genes | -
ethanesulfonate transport via ABC system | ethanesulfonate [extracellular space] + H2O [c0ra] + ATP [c0ra] -> ethanesulfonate [c0ra] + ADP [c0ra] + Phosphate [c0ra] + H+ [c0ra] | several | - | unknown gene and (fig|6666666.1104744.peg.4040) and unknown gene | -
ATP phosphohydrolase taurine importing | Taurine [extracellular space] + H2O [c0ra] + ATP [c0ra] -> ADP [c0ra] + Phosphate [c0ra] + H+ [c0ra] + Taurine [c0ra] | several | 3.6.3.36, 3.A.1.17.- | unknown gene and (fig|6666666.1104744.peg.4040) and unknown gene | -
D methionine transport via ABC system | D-Methionine [extracellular space] + H2O [c0ra] + ATP [c0ra] -> D-Methionine [c0ra] + ADP [c0ra] + Phosphate [c0ra] + H+ [c0ra] | several | 7.4.2.j | (fig|6666666.1104744.peg.2025) and (fig|6666666.1104744.peg.2024) and unknown gene | -
N-Acetyl-D-glucosamine transport via PEP:Pyr PTS | N-Acetyl-D-glucosamine [extracellular space] + Phosphoenolpyruvate [c0ra] -> Pyruvate [c0ra] + N-Acetyl-D-glucosamine 6-phosphate [c0ra] | several | - | unknown gene and (fig|6666666.1104744.peg.706 or fig|6666666.1104744.peg.3462) and unknown gene and (fig|6666666.1104744.peg.705) | - Closed in the default model.
riboflavin transport in via proton symport | Riboflavin [extracellular space] + H+ [extracellular space] <-> H+ [c0ra] + Riboflavin [c0ra] | several | - | fig|6666666.1104744.peg.457 | -
ATP phosphohydrolase disaccharide importing | Amylotriose [extracellular space] + H2O [c0ra] + ATP [c0ra] -> Amylotriose [c0ra] + ADP [c0ra] + Phosphate [c0ra] + H+ [c0ra] | several | 3.6.3.18 | (fig|6666666.1104744.peg.2363) and unknown genes | -
Maltose-ABC transport | H2O [c0ra] + ATP [c0ra] + Maltose [extracellular space] -> ADP [c0ra] + Phosphate [c0ra] + H+ [c0ra] + Maltose [c0ra] | several | 3.6.3.18, 3.6.3.19, 3.A.1.1.- | fig|6666666.1104744.peg.2363 | -
Isethionate transport via ABC system | Isethionate [extracellular space] + H2O [c0ra] + ATP [c0ra] -> Isethionate [c0ra] + ADP [c0ra] + Phosphate [c0ra] + H+ [c0ra] | several | - | (fig|6666666.1104744.peg.4040) and unknown genes | -
butanesulfonate transport via ABC system | butanesulfonate [extracellular space] + H2O [c0ra] + ATP [c0ra] -> butanesulfonate [c0ra] + ADP [c0ra] + Phosphate [c0ra] + H+ [c0ra] | several | - | unknown gene and (fig|6666666.1104744.peg.4040) and unknown gene | -
ATP phosphohydrolase ferric ion transporting | fe3 [extracellular space] + H2O [c0ra] + ATP [c0ra] -> fe3 [c0ra] + ADP [c0ra] + Phosphate [c0ra] + H+ [c0ra] | several | 3.6.3.30, 7.2.2.e | unknown gene | -
Proton sodium antiport | H+ [c0ra] + Na+ [extracellular space] <-> H+ [extracellular space] + Na+ [c0ra] | several | - | fig|6666666.1104744.peg.3286 | -
cobalt transport in/out via permease (no H+) | Co2+ [c0ra] <-> Co2+ [extracellular space] | several | - | fig|6666666.1104744.peg.452 | -
cobalt transport in/out via permease (no H+) | Co2+ [extracellular space] <-> Co2+ [c0pr] | several | - | unknown gene | -
L-methionine S-oxide transport via ABC system | L-Methionine S-oxide [extracellular space] + H2O [c0ra] + ATP [c0ra] -> L-Methionine S-oxide [c0ra] + ADP [c0ra] + Phosphate [c0ra] + H+ [c0ra] | several | - | (fig|6666666.1104744.peg.2024) and (fig|6666666.1104744.peg.2025) and unknown gene | -
Mercury (Hg+2) ABC transporter | Hg2+ [c0ra] + H2O [c0ra] + ATP [c0ra] -> Hg2+ [extracellular space] + ADP [c0ra] + Phosphate [c0ra] + H+ [c0ra] | several | - | fig|6666666.1104744.peg.1163 or fig|6666666.1104744.peg.4022 or fig|6666666.1104744.peg.2549 or fig|6666666.1104744.peg.2270 or fig|6666666.1104744.peg.1701 | -
Mercury (Hg+2) ABC transporter | Hg2+ [c0pr] + H2O [c0pr] + ATP [c0pr] <-> ADP [c0pr] + Phosphate [c0pr] + H+ [c0pr] + Hg2+ [extracellular space] | several | - | fig|6666666.670881.peg.670 or fig|6666666.670881.peg.260 | -
cysteate transport via ABC system | L-Cysteate [extracellular space] + H2O [c0ra] + ATP [c0ra] -> ADP [c0ra] + Phosphate [c0ra] + H+ [c0ra] + L-Cysteate [c0ra] | several | - | unknown gene and (fig|6666666.1104744.peg.4040) and unknown gene | -
D glucose transport via PEP Pyr PTS | D-Glucose [extracellular space] + Phosphoenolpyruvate [c0ra] -> Pyruvate [c0ra] + D-glucose-6-phosphate [c0ra] | several | - | unknown genes and (fig|6666666.1104744.peg.705) and (fig|6666666.1104744.peg.706 or fig|6666666.1104744.peg.3462) | - Closed in the default model.
phosphate transport inout via three Na plus symporter | Phosphate [extracellular space] + 3 Na+ [extracellular space] -> Phosphate [c0ra] + 3 Na+ [c0ra] | several | 2.A.58.-.- | fig|6666666.1104744.peg.474 or fig|6666666.1104744.peg.2041 | -
MOPS transport via ABC system | MOPS [extracellular space] + H2O [c0ra] + ATP [c0ra] -> MOPS [c0ra] + ADP [c0ra] + Phosphate [c0ra] + H+ [c0ra] | several | - | unknown genes and (fig|6666666.1104744.peg.4040) | -
Hypoxanthine ion-coupled transport | HYXN [extracellular space] + H+ [extracellular space] -> H+ [c0ra] + HYXN [c0ra] | several | - | fig|6666666.1104744.peg.1277 | - Closed in the default model.
sulfoacetate transport via ABC system | Sulfoacetate [extracellular space] + H2O [c0ra] + ATP [c0ra] -> Sulfoacetate [c0ra] + ADP [c0ra] + Phosphate [c0ra] + H+ [c0ra] | several | - | unknown genes and (fig|6666666.1104744.peg.4040) | -
sulfate transport in via proton symport | Sulfate [extracellular space] + H+ [extracellular space] <-> Sulfate [c0ra] + H+ [c0ra] | several | 2.A.53.-.- | fig|6666666.1104744.peg.3037 | -
maltohexaose transport via ABC system | Maltohexaose [extracellular space] + H2O [c0ra] + ATP [c0ra] -> ADP [c0ra] + Phosphate [c0ra] + H+ [c0ra] + Maltohexaose [c0ra] | several | - | fig|6666666.1104744.peg.2363 | -
Biotin ABC transporter | BIOT [extracellular space] + H2O [c0ra] + ATP [c0ra] -> ADP [c0ra] + Phosphate [c0ra] + H+ [c0ra] + BIOT [c0ra] | several | - | fig|6666666.1104744.peg.1837 or fig|6666666.1104744.peg.3990 | -
O2 transport via diffusion | O2 [extracellular space] <-> O2 [c0ra] | several | - | unknown gene | -
methanesulfonate transport via ABC system | methanesulfonate [extracellular space] + H2O [c0ra] + ATP [c0ra] -> methanesulfonate [c0ra] + ADP [c0ra] + Phosphate [c0ra] + H+ [c0ra] | several | - | unknown genes and (fig|6666666.1104744.peg.4040) | -
Uracil permease | Uracil [extracellular space] + H+ [extracellular space] <-> H+ [c0ra] + Uracil [c0ra] | several | 2.A.40.-.- | fig|6666666.1104744.peg.1274 | -
CO2 transporter via diffusion | CO2 [extracellular space] <-> CO2 [c0ra] | several | - | unknown gene | -
TYRt6 | L-Tyrosine [extracellular space] + H+ [extracellular space] -> H+ [c0ra] + L-Tyrosine [c0ra] | several | 2.A.3.1.- | unknown gene | -
dTTP reversible uniport | TTP [extracellular space] -> TTP [c0ra] | several | - | unknown gene | -
Octadecanoate transport via proton symport | ocdca [extracellular space] + H+ [extracellular space] -> H+ [c0ra] + ocdca [c0ra] | several | - | unknown gene | -
oligopeptide transporting ATPase | Ala-Leu [extracellular space] + ATP [c0ra] + H2O [c0ra] -> Phosphate [c0ra] + ADP [c0ra] + Ala-Leu [c0ra] + H+ [c0ra] | several | 3.6.3.23, 3.A.1.5.- | unknown gene | -
L-tryptophan transport in via proton symport | L-Tryptophan [extracellular space] + H+ [extracellular space] -> H+ [c0ra] + L-Tryptophan [c0ra] | several | 2.A.3.1.- | unknown gene | -
Heme transport via ABC system | Heme [extracellular space] + ATP [c0ra] + H2O [c0ra] -> Heme [c0ra] + H+ [c0ra] + ADP [c0ra] + Phosphate [c0ra] | several | - | unknown gene | -
Menaquinone transport | Menaquinone 7 [extracellular space] -> Menaquinone 7 [c0ra] | several | - | unknown gene | -
spermidine transport via ABC system | Spermidine [extracellular space] + ATP [c0ra] + H2O [c0ra] -> Phosphate [c0ra] + H+ [c0ra] + ADP [c0ra] + Spermidine [c0ra] | several | 3.6.3.31 | unknown gene | -
manganese transport in via proton symport | Mn2+ [extracellular space] + H+ [extracellular space] -> Mn2+ [c0ra] + H+ [c0ra] | several | 2.A.55.-.- | unknown gene | -
M-diaminopimelic acid ABC transport | meso-2,6-Diaminopimelate [extracellular space] + ATP [c0ra] + H2O [c0ra] -> H+ [c0ra] + ADP [c0ra] + Phosphate [c0ra] + meso-2,6-Diaminopimelate [c0ra] | several | 7.4.2.- | unknown gene | -
ammonium transport out via K+ antiport | K+ [extracellular space] + NH3 [c0ra] -> K+ [c0ra] + NH3 [extracellular space] | several | - | unknown gene | - Closed in the default model.
Stachyose transport in via proton symport | Stachyose [extracellular space] + H+ [extracellular space] -> H+ [c0ra] + Stachyose [c0ra] | several | - | unknown gene | -
PHEt6 | L-Phenylalanine [extracellular space] + H+ [extracellular space] -> H+ [c0ra] + L-Phenylalanine [c0ra] | several | 2.A.3.1.- | unknown gene | -
folate transport via proton simport | Folate [extracellular space] + H+ [extracellular space] -> Folate [c0ra] + H+ [c0ra] | several | - | unknown gene | -
ATP-dependent permease AUS1 | Lanosterol [extracellular space] -> Lanosterol [c0ra] | several | - | unknown gene | -
calcium transport in/out via proton antiporter | Ca2+ [extracellular space] + H+ [c0ra] -> Ca2+ [c0ra] + H+ [extracellular space] | several | 2.A.19.-.- | unknown gene | -
Branched chain amino acid:H+ symporter (Isoleucine) | L-Isoleucine [extracellular space] + H+ [extracellular space] -> L-Isoleucine [c0ra] + H+ [c0ra] | several | - | unknown gene | -
Thiamine transporter | Thiamin [extracellular space] + H+ [extracellular space] -> Thiamin [c0ra] + H+ [c0ra] | several | - | unknown gene | -
oligopeptide transporting ATPase | Ala-His [extracellular space] + ATP [c0ra] + H2O [c0ra] -> Phosphate [c0ra] + ADP [c0ra] + H+ [c0ra] + Ala-His [c0ra] | several | 3.6.3.23, 3.A.1.5.- | unknown gene | -
CoA transporter | CoA [extracellular space] -> CoA [c0ra] | several | - | unknown gene | -
ADNt2r | Adenosine [extracellular space] + H+ [extracellular space] -> Adenosine [c0ra] + H+ [c0ra] | several | - | unknown gene | -
rxn Glucose TRANS 2 | D-Glucose [extracellular space] <-> D-Glucose [c0ra] | several | - | - | -
rxn Fe TRANS 2 | Fe2+ [extracellular space] <-> Fe2+ [c0ra] | several | - | - | -
rxn N2 TRANS 2 | N2 [extracellular space] <-> N2 [c0ra] | several | - | - | -
rxn cpd10516 TRANS 2 | fe3 [extracellular space] -> fe3 [c0ra] | several | - | - | - Closed in the default model.
rxn PPi TRANS 2 | PPi [extracellular space] <-> PPi [c0ra] | several | - | - | -
potassium transport out via proton antiport | H+ [extracellular space] + K+ [c0ra] <-> H+ [c0ra] + K+ [extracellular space] | several | 2.A.37.-.- | - | -
rxn CELB TRANS 2 | CELB [extracellular space] -> CELB [c0ra] | several | - | - | - Closed in the default model.
ADNt2r | H+ [extracellular space] + Adenosine [extracellular space] <-> Adenosine [c0pr] + H+ [c0pr] | several | - | fig|6666666.670881.peg.1127 | -
Transport of dicarboxylates extracellular | Fumarate [extracellular space] + H+ [extracellular space] <-> Fumarate [c0pr] + H+ [c0pr] | several | 2.A.56.-.- | fig|6666666.670881.peg.1132 | -
hydrogenase (ubiquinone-8: 2 protons) | H2 [c0pr] + Ubiquinone-8 [c0pr] + 2 H+ [c0pr] -> Ubiquinol-8 [c0pr] + 2 H+ [extracellular space] | several | 1.18.99.1 | unknown genes and fig|6666666.670881.peg.1330 and unknown genes | -
Transport of succinate extracellular | Succinate [extracellular space] + H+ [extracellular space] <-> Succinate [c0pr] + H+ [c0pr] | several | 2.A.56.-.- | fig|6666666.670881.peg.1132 | -
Lead (Pb+2) ABC transporter | Pb [c0pr] + H2O [c0pr] + ATP [c0pr] -> ADP [c0pr] + Phosphate [c0pr] + H+ [c0pr] + Pb [extracellular space] | several | - | fig|6666666.670881.peg.670 or fig|6666666.670881.peg.260 | -
deoxyuridine transport in via proton symport | Deoxyuridine [extracellular space] + H+ [extracellular space] <-> Deoxyuridine [c0pr] + H+ [c0pr] | several | - | fig|6666666.670881.peg.1127 | -
Na plus Proline L symporter | L-Proline [extracellular space] + Na+ [extracellular space] <-> L-Proline [c0pr] + Na+ [c0pr] | several | - | fig|6666666.670881.peg.1333 | -
INSt2r | Inosine [extracellular space] + H+ [extracellular space] <-> H+ [c0pr] + Inosine [c0pr] | several | - | fig|6666666.670881.peg.1127 | -
H2Ot5 | H2O [c0pr] <-> H2O [extracellular space] | several | - | unknown gene | -
Transport of cytidine extracellular | Cytidine [extracellular space] + H+ [extracellular space] <-> Cytidine [c0pr] + H+ [c0pr] | several | - | fig|6666666.670881.peg.1127 | -
Transport of thymidine extracellular | Thymidine [extracellular space] + H+ [extracellular space] <-> Thymidine [c0pr] + H+ [c0pr] | several | - | fig|6666666.670881.peg.1127 | -
Ammonia transport via diffusion | NH3 [extracellular space] <-> NH3 [c0pr] | several | - | fig|6666666.670881.peg.2080 | -
cytochrome oxidase bo3 (ubiquinol-8: 2.5 protons) | 0.5 O2 [c0pr] + 2.5 H+ [c0pr] + Ubiquinol-8 [c0pr] -> H2O [c0pr] + 2.5 H+ [extracellular space] + Ubiquinone-8 [c0pr] | several | - | (fig|6666666.670881.peg.1330 and fig|6666666.670881.peg.1331) or unknown genes and fig|6666666.670881.peg.2549 and unknown gene) | -
Transport of deoxyadenosine extracellular | Deoxyadenosine [extracellular space] + H+ [extracellular space] <-> Deoxyadenosine [c0pr] + H+ [c0pr] | several | - | fig|6666666.670881.peg.1127 and unknown gene | -
Uridine permease | Uridine [extracellular space] + H+ [extracellular space] <-> H+ [c0pr] + Uridine [c0pr] | several | - | fig|6666666.670881.peg.1127 | -
Transport of deoxycytidine extracellular | Deoxycytidine [extracellular space] + H+ [extracellular space] <-> H+ [c0pr] + Deoxycytidine [c0pr] | several | - | fig|6666666.670881.peg.1127 | -
Galactitol transport via PEP:Pyr PTS | Phosphoenolpyruvate [c0pr] + Dulcose [extracellular space] <-> Galactitol 1-phosphate [c0pr] + Pyruvate [c0pr] | several | - | unknown genes and fig|6666666.670881.peg.1360 and unknown gene | -
D-xylose transport in via proton symport | Xylose [extracellular space] + H+ [extracellular space] <-> H+ [c0pr] + Xylose [c0pr] | several | - | fig|6666666.670881.peg.2719 or (unknown gene and fig|6666666.670881.peg.1709) | -
Aspartate-H+ symport | L-Aspartate [extracellular space] + H+ [extracellular space] <-> L-Aspartate [c0pr] + H+ [c0pr] | several | - | unknown gene and fig|6666666.670881.peg.1132 | -
deoxyguanosine transport in via proton symport | Deoxyguanosine [extracellular space] + H+ [extracellular space] <-> H+ [c0pr] + Deoxyguanosine [c0pr] | several | - | fig|6666666.670881.peg.1127 | -
D glucuronate transport via proton symport reversible | Glucuronate [extracellular space] + H+ [extracellular space] <-> Glucuronate [c0pr] + H+ [c0pr] | several | 2.A.1.14.- | fig|6666666.670881.peg.1358 | -
NADH dehydrogenase (ubiquinone-8 & 3.5 protons) | NADH [c0pr] + 4.5 H+ [c0pr] + Ubiquinone-8 [c0pr] <-> NAD [c0pr] + 3.5 H+ [extracellular space] + Ubiquinol-8 [c0pr] | several | 1.6.5.3 | fig|6666666.670881.peg.1810 and fig|6666666.670881.peg.1804 and fig|6666666.670881.peg.1808 and fig|6666666.670881.peg.1809 and fig|6666666.670881.peg.1802 and fig|6666666.670881.peg.1811 and fig|6666666.670881.peg.1807 and fig|6666666.670881.peg.1806 and unknown gene and fig|6666666.670881.peg.1803 and unknown gene and fig|6666666.670881.peg.1809 and fig|6666666.670881.peg.1805 and unknown gene | -
L-asparagine transport in via proton symport | L-Asparagine [extracellular space] + H+ [extracellular space] <-> H+ [c0pr] + L-Asparagine [c0pr] | several | - | fig|6666666.670881.peg.1132 | -
deoxyinosine transport in via proton symport | Deoxyinosine [extracellular space] + H+ [extracellular space] <-> Deoxyinosine [c0pr] + H+ [c0pr] | several | - | fig|6666666.670881.peg.1127 | -
D galacturonate transport via proton symport reversible | D-Galacturonate [extracellular space] + H+ [extracellular space] <-> H+ [c0pr] + D-Galacturonate [c0pr] | several | 2.A.1.14.- | fig|6666666.670881.peg.1358 | -
D-galactose transport in via proton symport | Galactose [extracellular space] + H+ [extracellular space] <-> H+ [c0pr] + Galactose [c0pr] | several | - | fig|6666666.670881.peg.2163 | -
L-lactate reversible transport via proton symport | L-Lactate [extracellular space] + H+ [extracellular space] <-> L-Lactate [c0pr] + H+ [c0pr] | several | - | fig|6666666.670881.peg.1689 | -
ATP phosphohydrolase ferric ion transporting | H2O [c0pr] + ATP [c0pr] + fe3 [extracellular space] -> fe3 [c0pr] + ADP [c0pr] + Phosphate [c0pr] + H+ [c0pr] | several | 3.6.3.30, 7.2.2.e | unknown gene | - Closed in the default model.
iron (III) transport via diffusion (extracellular to periplasm) | fe3 [extracellular space] <-> fe3 [c0pr] | several | - | - | -
Proton sodium antiport | H+ [c0pr] + Na+ [extracellular space] <-> H+ [extracellular space] + Na+ [c0pr] | several | - | fig|6666666.670881.peg.48 or (fig|6666666.670881.peg.48 and unknown gene) | -
Guanosine ion-coupled transport | Guanosine [extracellular space] + H+ [extracellular space] <-> H+ [c0pr] + Guanosine [c0pr] | several | - | fig|6666666.670881.peg.1127 | -
chlorideion transport out via diffusion | Cl- [c0pr] <-> Cl- [extracellular space] | several | - | fig|6666666.670881.peg.231 | -
chlorideion transport out via diffusion | Cl- [extracellular space] -> Cl- [c0ra] | several | - | unknown gene | -
phosphate transport inout via three Na plus symporter | Phosphate [extracellular space] + 3 Na+ [extracellular space] <-> Phosphate [c0pr] + 3 Na+ [c0pr] | several | 2.A.58.-.- | fig|6666666.670881.peg.2604 or fig|6666666.670881.peg.1309 | -
cytochrome oxidase bd (menaquinol-8: 2 protons) | 0.5 O2 [c0pr] + 2 H+ [c0pr] + Menaquinol 8 [c0pr] -> H2O [c0pr] + 2 H+ [extracellular space] + Menaquinone 8 [c0pr] | several | - | fig|6666666.670881.peg.1330 or fig|6666666.670881.peg.1331 or fig|6666666.670881.peg.2549 | -
Hypoxanthine ion-coupled transport | H+ [extracellular space] + HYXN [extracellular space] <-> H+ [c0pr] + HYXN [c0pr] | several | - | fig|6666666.670881.peg.885 or fig|6666666.670881.peg.2484 | -
sulfate transport in via proton symport | Sulfate [extracellular space] + H+ [extracellular space] <-> Sulfate [c0pr] + H+ [c0pr] | several | 2.A.53.-.- | fig|6666666.670881.peg.2517 or fig|6666666.670881.peg.1744 | -
O2 transport via diffusion | O2 [extracellular space] <-> O2 [c0pr] | several | - | unknown gene | -
Uracil permease | H+ [extracellular space] + Uracil [extracellular space] <-> H+ [c0pr] + Uracil [c0pr] | several | 2.A.40.-.- | fig|6666666.670881.peg.716 | -
Potassium uptake | K+ [extracellular space] <-> K+ [c0pr] | several | 1.A.1.-.- | fig|6666666.670881.peg.1714 | -
Maltose permease MAL31 | L-Malate [extracellular space] + H+ [extracellular space] <-> H+ [c0pr] + L-Malate [c0pr] | several | 2.A.56.-.- | fig|6666666.670881.peg.1132 | -
L lysine transport out via proton antiport reversible | L-Lysine [c0pr] + H+ [extracellular space] <-> L-Lysine [extracellular space] + H+ [c0pr] | several | - | fig|6666666.670881.peg.237 | -
CO2 transporter via diffusion | CO2 [extracellular space] <-> CO2 [c0pr] | several | - | unknown gene | -
ZN2t4 | K+ [c0pr] + Zn2+ [extracellular space] + H+ [c0pr] <-> Zn2+ [c0pr] + H+ [extracellular space] + K+ [extracellular space] | several | - | unknown gene | -
manganese transport in via proton symport | Mn2+ [extracellular space] + H+ [extracellular space] <-> Mn2+ [c0pr] + H+ [c0pr] | several | 2.A.55.-.- | unknown gene | -
oxidized glutathione irreversible uniport | Oxidized glutathione [extracellular space] -> Oxidized glutathione [c0pr] | several | - | unknown gene | -
PHEt6 | L-Phenylalanine [extracellular space] + H+ [extracellular space] -> H+ [c0pr] + L-Phenylalanine [c0pr] | several | 2.A.3.1.- | unknown gene | -
Octadecanoate transport via proton symport | ocdca [extracellular space] + H+ [extracellular space] -> ocdca [c0pr] + H+ [c0pr] | several | - | unknown gene | -
nonpolar amino acid transporting ATPase | H2O [c0pr] + L-Methionine [extracellular space] + ATP [c0pr] -> Phosphate [c0pr] + L-Methionine [c0pr] + ADP [c0pr] + H+ [c0pr] | several | 3.6.3.22 | unknown gene | -
Menaquinone transport | Menaquinone 7 [extracellular space] -> Menaquinone 7 [c0pr] | several | - | unknown gene | -
Tetradecanoate transport via proton symport | Myristic acid [extracellular space] + H+ [extracellular space] -> H+ [c0pr] + Myristic acid [c0pr] | several | - | unknown gene | -
ATP phosphohydrolase polar amino acid importing | H2O [c0pr] + ATP [c0pr] + L-Arginine [extracellular space] -> L-Arginine [c0pr] + Phosphate [c0pr] + ADP [c0pr] + H+ [c0pr] | several | 3.6.3.21, 3.A.1.3.- | unknown gene | -
calcium transport in/out via proton antiporter | H+ [c0pr] + Ca2+ [extracellular space] <-> Ca2+ [c0pr] + H+ [extracellular space] | several | 2.A.19.-.- | unknown gene | -
putrescine transport via ABC system | Putrescine [extracellular space] + ATP [c0pr] + H2O [c0pr] -> Putrescine [c0pr] + Phosphate [c0pr] + H+ [c0pr] + ADP [c0pr] | several | 3.6.3.31 | unknown gene | -
thiosulfate transport via ABC system | H2S2O3 [extracellular space] + ATP [c0pr] + H2O [c0pr] -> H+ [c0pr] + ADP [c0pr] + Phosphate [c0pr] + H2S2O3 [c0pr] | several | 3.6.3.25, 7.3.2.d | unknown gene | - Closed in the default model.
TYRt6 | H+ [extracellular space] + L-Tyrosine [extracellular space] -> H+ [c0pr] + L-Tyrosine [c0pr] | several | 2.A.3.1.- | unknown gene | -
nonpolar amino acid transporting ATPase | ATP [c0pr] + L-Isoleucine [extracellular space] + H2O [c0pr] -> ADP [c0pr] + H+ [c0pr] + Phosphate [c0pr] + L-Isoleucine [c0pr] | several | 3.6.3.22 | unknown gene | -
folate transport via proton simport | Folate [extracellular space] + H+ [extracellular space] <-> H+ [c0pr] + Folate [c0pr] | several | - | unknown gene | -
Trimetaphosphate transport in via proton symport | Thiamine phosphate [extracellular space] + H+ [extracellular space] -> H+ [c0pr] + Thiamine phosphate [c0pr] | several | - | unknown gene | -
4-Hydroxybenzoate transport via proton symport | 4-Hydroxybenzoate [extracellular space] + H+ [extracellular space] -> 4-Hydroxybenzoate [c0pr] + H+ [c0pr] | several | - | unknown gene | -
riboflavin transport in via proton symport | Riboflavin [extracellular space] + H+ [extracellular space] -> H+ [c0pr] + Riboflavin [c0pr] | several | - | unknown gene | -
spermidine transport via ABC system | Spermidine [extracellular space] + ATP [c0pr] + H2O [c0pr] -> Spermidine [c0pr] + H+ [c0pr] + ADP [c0pr] + Phosphate [c0pr] | several | 3.6.3.31 | unknown gene | - Closed in the default model.
Nitrogen exchange, diffusion | N2 [extracellular space] <-> N2 [c0pr] | several | - | unknown gene | -
Heme transport via ABC system | ATP [c0pr] + Heme [extracellular space] + H2O [c0pr] -> Phosphate [c0pr] + H+ [c0pr] + ADP [c0pr] + Heme [c0pr] | several | - | unknown gene | -
transport of 4-hydroxybenzyl alcohol [extraorganism-cytosol](passive) | 4-Hydroxy-benzylalcohol [c0pr] -> 4-Hydroxy-benzylalcohol [extracellular space] | several | - | unknown gene | -
Pectin transport in via proton symport | Pectin [extracellular space] + H+ [extracellular space] -> Pectin [c0pr] + H+ [c0pr] | several | - | - | -
Glycoaldehydye reversible transport | Glycolaldehyde [c0pr] <-> Glycolaldehyde [extracellular space] | several | - | - | -
acetate reversible transport via proton symport | Acetate [c0pr] + H+ [c0pr] <-> Acetate [extracellular space] + H+ [extracellular space] | several | 2.A.1.13.- | - | -
propionate transport in via proton symport | Propionate [c0pr] + H+ [c0pr] <-> Propionate [extracellular space] + H+ [extracellular space] | several | 2.A.20.-.- | - | -
rxn ACP TRANS 2 | ACP [extracellular space] -> ACP [c0pr] | several | - | - | -
cpd00047 c0 TRANSPORTER | Formate [extracellular space] <-> Formate [c0pr] | several | - | - | -
cpd00239 c0 TRANSPORTER | H2S [extracellular space] <-> H2S [c0pr] | several | - | - | -
Community_biomass | 0.5 Biomass [c0ra] + 0.5 Biomass [c0pr] -> Biomass [cytosol] | several | - | - | -
Copper transport via ABC system | Cu2+ [extracellular space] + H2O [c0ra] + ATP [c0ra] -> Cu2+ [c0ra] + ADP [c0ra] + Phosphate [c0ra] + H+ [c0ra] | several | - | fig|6666666.1104744.peg.4022 or fig|6666666.1104744.peg.2549 or fig|6666666.1104744.peg.2270 or fig|6666666.1104744.peg.1163 or fig|6666666.1104744.peg.2171 or fig|6666666.1104744.peg.1701 | -
Copper transporting ATPase | H2O [c0ra] + ATP [c0ra] + Cu2+ [c0ra] -> ADP [c0ra] + Phosphate [c0ra] + Cu2+ [extracellular space] + H+ [c0ra] | several | 3.6.3.-, 3.6.3.4, 3.A.3.-.- | fig|6666666.1104744.peg.4022 or fig|6666666.1104744.peg.2549 or fig|6666666.1104744.peg.2270 or fig|6666666.1104744.peg.1163 or fig|6666666.1104744.peg.2171 or fig|6666666.1104744.peg.1701 | -
Copper transport via ABC system | H2O [c0pr] + ATP [c0pr] + Cu2+ [extracellular space] -> Cu2+ [c0pr] + ADP [c0pr] + Phosphate [c0pr] + H+ [c0pr] | several | - | fig|6666666.670881.peg.670 or fig|6666666.670881.peg.260 | -
Copper transporting ATPase | H2O [c0pr] + ATP [c0pr] + Cu2+ [c0pr] -> ADP [c0pr] + Phosphate [c0pr] + Cu2+ [extracellular space] + H+ [c0pr] | several | 3.6.3.-, 3.6.3.4, 3.A.3.-.- | fig|6666666.670881.peg.670 or fig|6666666.670881.peg.260 | -
Mg2 plus importing ATPase | Mg [extracellular space] + H2O [c0ra] + ATP [c0ra] -> Mg [c0ra] + ADP [c0ra] + Phosphate [c0ra] + H+ [c0ra] | several | 3.6.3.2, 7.2.2.m | unknown gene | -
magnesium transport in/out via permease (no H+) | Mg [c0ra] <-> Mg [extracellular space] | several | 1.A.35.-.- | fig|6666666.1104744.peg.452 | -
Mg2 plus importing ATPase | H2O [c0pr] + ATP [c0pr] + Mg [extracellular space] <-> Mg [c0pr] + ADP [c0pr] + Phosphate [c0pr] + H+ [c0pr] | several | 3.6.3.2, 7.2.2.m | unknown gene | -

Subsystem: Transport